Fatty acid oxidation in Escherichia coli 3006
Subsystem of AGORA2 Escherichia coli 3006, a genome-scale metabolic model of Escherichia coli 3006, version 2.01. It holds 21 reactions and 19 genes.

1. acetyl-CoA C-acyltransferase (butanoyl-CoA) (r) (ACACT2r), EC 2.3.1.16
   Acetyl-CoA + Butanoyl-CoA <=> 3-Oxohexanoyl-CoA + CoA  (cytosol)
   Genes: (EC3006_RS10645 or EC3006_RS03165 or EC3006_RS11215) or (EC3006_RS07965 or EC3006_RS11215 or WP_000786548.1 or EC3006_RS03165 or EC3006_RS10645 or WP_000656029.1)

2. acetyl-CoA C-acyltransferase (hexanoyl-CoA) (r) (ACACT3r), EC 2.3.1.16
   Acetyl-CoA + Hexanoyl-CoA (n-C6:0CoA) <=> 3-Oxooctanoyl-CoA + CoA  (cytosol)
   Genes: EC3006_RS03165 or EC3006_RS10645 or EC3006_RS11215

3. acetyl-CoA C-acyltransferase (octanoyl-CoA) (r) (ACACT4r), EC 2.3.1.16
   Acetyl-CoA + Octanoyl-CoA (n-C8:0CoA) <=> 3-Oxodecanoyl-CoA + CoA  (cytosol)
   Genes: EC3006_RS11215 or EC3006_RS03165 or EC3006_RS10645

4. acetyl-CoA C-acyltransferase (decanoyl-CoA) (r) (ACACT5r), EC 2.3.1.16
   Acetyl-CoA + Decanoyl-CoA (n-C10:0CoA) <=> 3-Oxododecanoyl-CoA + CoA  (cytosol)
   Genes: EC3006_RS03165 or EC3006_RS11215 or EC3006_RS10645

5. acetyl-CoA C-acyltransferase (dodecanoyl-CoA) (r) (ACACT6r), EC 2.3.1.16
   Acetyl-CoA + Dodecanoyl-CoA (n-C12:0CoA) <=> 3-Oxotetradecanoyl-CoA + CoA  (cytosol)
   Genes: EC3006_RS10645 or EC3006_RS03165 or EC3006_RS11215

6. acetyl-CoA C-acyltransferase (tetradecanoyl-CoA) (r) (ACACT7r), EC 2.3.1.16
   Acetyl-CoA + Tetradecanoyl-CoA (n-C14:0CoA) <=> 3-oxopalmitoyl-CoA(4-) + CoA  (cytosol)
   Genes: EC3006_RS03165 or EC3006_RS11215 or EC3006_RS10645

7. O-Acylcarnitine acylhydrolase (ACAH)
   H2O + O-Acylcarnitine <=> R total + L-Carnitine + H+  (cytosol)
   Genes: WP_000815435.1 or EC3006_RS19155

8. crotonobetainyl-CoA: carnitine CoA transferase (CRNCBCT), EC 2.8.3.21
   L-Carnitine + crotonobetainyl-CoA <=> L-Carnitinyl-CoA + crotonobetaine  (cytosol)
   Genes: EC3006_RS22665

9. Butyrobetainyl-CoA conversion to crotonobetainyl-CoA (BBTCOAOX)
   gamma-butyrobetainyl-CoA + NAD+ <=> crotonobetainyl-CoA + H+ + NADH  (cytosol)

10. Acylcoa Hydrolase, Cis, Cis-11, 14-Eicosadienoyl Coenzyme A (CE4843HYDc)
   cis,cis-11,14-eicosadienoyl-CoA + H2O => CoA + Cis,Cis-11,14-Eicosadienoic Acid + H+  (cytosol)
   Genes: EC3006_RS21090 or EC3006_RS11540

11. (13Z,16Z)-Docosadi-13,16-enoyl-CoA hydrolase (DCOAH)
   (13Z,16Z)-Docosadi-13,16-enoyl-CoA + H2O <=> CoA + 13,16-Docosadienoic acid + 2 H+  (cytosol)
   Genes: EC3006_RS21090 or EC3006_RS11540

12. fatty-acyl-ACP hydrolase (FA80ACPHi), EC 3.1.2.21
   H2O + Octanoyl-ACP (n-C8:0ACP) => acyl carrier protein + H+ + octanoate (n-C8:0)  (cytosol)
   Genes: EC3006_RS11540 or EC3006_RS21090

13. Acetyl Coenzyme A Acp Transacylase (ACOATA), EC 2.3.1.38
   acyl carrier protein + Acetyl-CoA <=> Acetyl-ACP + CoA  (cytosol)
   Genes: EC3006_RS17165 and EC3006_RS17145

14. fatty-acyl-ACP hydrolase (FAACPH)
   Decanoyl-ACP (n-C10:0ACP) + H2O <=> acyl carrier protein + caprate + H+  (cytosol)
   Genes: EC3006_RS21090 or EC3006_RS11540

15. Malonyl Coenzyme A-Acp Transacylase (MCOATA), EC 2.3.1.85
   acyl carrier protein + Malonyl-CoA <=> CoA + Malonyl-[acyl-carrier protein]  (cytosol)
   Genes: EC3006_RS17160

16. (3S)-3-Hydroxyacyl-CoA:NAD+ oxidoreductase (HACLCOAOR)
   (S)-3-Hydroxyacyl-CoA + NAD+ <=> 3-Oxoacyl-CoA + H+ + NADH  (cytosol)
   Genes: EC3006_RS03160 or EC3006_RS10650

17. Palmitoyl Coenzyme A Hydrolase (HMR_0366), EC 3.1.2.2
   clupanodonyl CoA + H2O => clupanodonic acid + CoA + H+  (cytosol)
   Genes: EC3006_RS21090 or EC3006_RS11540

18. Palmitoyl Coenzyme A Hydrolase (HMR_0382), EC 3.1.2.2
   11Z,14Z,17Z-Eicosatrienoyl Coenzyme A + H2O => 11,14,17-Eicosatrienoic acid + CoA + H+  (cytosol)
   Genes: EC3006_RS11540 or EC3006_RS21090

19. Palmitoyl Coenzyme A Hydrolase (HMR_0414), EC 3.1.2.2
   adrenyl coenzyme A + H2O => adrenic acid + CoA + H+  (cytosol)
   Genes: EC3006_RS21090 or EC3006_RS11540

20. Palmitoyl-CoA:retinol O-acyltransferase (PCOAAT)
   O2 + Palmitoyl-CoA (n-C16:0CoA) + All-trans-Retinol => Retinyl Palmitate + CoA + H2O  (cytosol)
   Genes: EC3006_RS10855 or WP_000086722.1

21. (5-Glutamyl)-Peptide:Amino-Acid 5-Glutamyltransferase Arachidonic Acid Metabolism (r0641), EC 3.4.19.14
   H2O + leukotriene C4(2-) <=> L-glutamate + Leukotriene D4  (cytosol)
   Genes: WP_000513754.1

Genes: EC3006_RS10645, EC3006_RS03165, EC3006_RS11215, EC3006_RS07965, WP_000786548.1, WP_000656029.1, WP_000815435.1, EC3006_RS19155, EC3006_RS17165, EC3006_RS17145, EC3006_RS21090, EC3006_RS11540, EC3006_RS22665, EC3006_RS03160, EC3006_RS10650, EC3006_RS17160, EC3006_RS10855, WP_000086722.1, WP_000513754.1